FNEF8-bin_7 (celawson87/reverseEcology): Glycerolipid metabolism
Organism: an organism or community that the file does not name
3 reactions and 11 genes.
The model file names no subsystems; reactions are grouped by the subsystem or pathway that their identifiers have in BiGG, VMH, KEGG or MetaCyc, so a group may be only a fragment of its pathway.

1. ATP:glycerol 3-phosphotransferase (rxn00615_c), EC 2.7.1.30
   ATP + Glycerol <=> ADP + H+ + Glycerol-3-phosphate  (cytosol)
   Genes: FNEF8-bin_7_CDS_2844 or FNEF8-bin_7_CDS_2807

2. Glycerol:NAD+ oxidoreductase (rxn00763_c), EC 1.1.1.-, 1.1.1.1, 1.1.1.21
   NAD + Glycerol <=> NADH + H+ + D-Glyceraldehyde  (cytosol)
   Genes: FNEF8-bin_7_CDS_3364 or FNEF8-bin_7_CDS_2449 or FNEF8-bin_7_CDS_2997 or FNEF8-bin_7_CDS_3188 or FNEF8-bin_7_CDS_2586

3. D-Glyceraldehyde:NAD+ oxidoreductase (rxn01286_c), EC 1.2.1.3
   H2O + NAD + D-Glyceraldehyde => NADH + 2 H+ + Glycerate  (cytosol)
   Genes: FNEF8-bin_7_CDS_2046 or FNEF8-bin_7_CDS_2776 or FNEF8-bin_7_CDS_3968 or FNEF8-bin_7_CDS_2461